bin6.mdl (vicru93/Community-scale-metabolic-modelling-in-AD): genome-scale metabolic model of an organism or community that the file does not name
File bin6.mdl.xml in the GitHub repository vicru93/Community-scale-metabolic-modelling-in-AD.

The model has 950 reactions, 928 metabolites and 881 genes. Metabolites by compartment: cytosol 825, extracellular space 103.
The model file names no subsystems; reactions are grouped by the subsystem or pathway that their identifiers have in BiGG, VMH, KEGG or MetaCyc, so a group may be only a fragment of its pathway.

Subsystems (reactions, genes):
- Exchange and demand reactions: 105, 0
- Reactions with no subsystem: 99, 250
- Glycerophospholipid metabolism: 83, 16
- Transport: 62, 60
- Pyrimidine metabolism: 60, 51
- Purine metabolism: 54, 61
- Fatty acid biosynthesis: 23, 10
- Glycolysis / Gluconeogenesis: 20, 42
- Transport, Inner Membrane: 20, 40
- Glycine, serine and threonine metabolism: 18, 26
- Porphyrin and chlorophyll metabolism: 16, 4
- Histidine metabolism: 15, 12
- Valine, leucine and isoleucine degradation: 14, 8
- Galactose metabolism: 14, 20
- Arginine and proline metabolism: 13, 14
- Starch and sucrose metabolism: 12, 29
- Lipopolysaccharide biosynthesis: 12, 3
- Alanine, aspartate and glutamate metabolism: 12, 19
- Alternate Carbon Metabolism: 11, 19
- Amino sugar and nucleotide sugar metabolism: 11, 16
- Folate biosynthesis: 10, 15
- Cysteine and methionine metabolism: 10, 20
- Fatty Acid Degradation: 9, 5
- Pyruvate metabolism: 9, 17
- Ubiquinone and other terpenoid-quinone biosynthesis: 9, 4
- Peptidoglycan biosynthesis: 8, 16
- One carbon pool by folate: 8, 7
- Transport, extracellular: 8, 6
- Terpenoid backbone biosynthesis: 8, 10
- Pentose phosphate pathway: 8, 12
- Methane metabolism: 7, 13
- Lysine biosynthesis: 7, 9
- Cofactor and Prosthetic Group Biosynthesis: 7, 2
- Streptomycin biosynthesis: 6, 18
- Glyoxylate and dicarboxylate metabolism: 6, 6
- Propanoate metabolism: 6, 16
- Fatty acid elongation: 6, 3
- Nicotinate and nicotinamide metabolism: 6, 14
- Pantothenate and CoA biosynthesis: 6, 6
- Inorganic Ion Transport and Metabolism: 6, 16
- Transport, Mitochondrial: 6, 5
- Fructose and mannose metabolism: 5, 10
- Pentose and glucuronate interconversions: 4, 7
- Phenylalanine, tyrosine and tryptophan biosynthesis: 4, 4
- Oxidative Phosphorylation: 4, 4
- Citrate cycle (TCA cycle): 4, 9
- superpathway of chorismate metabolism: 4, 2
- Lysine degradation: 4, 12
- Cysteine Metabolism: 3, 5
- Cell Envelope Biosynthesis: 3, 2
- Riboflavin metabolism: 3, 3
- Carbon fixation in photosynthetic organisms: 3, 5
- D-Glutamine and D-glutamate metabolism: 3, 4
- Glutathione metabolism: 3, 3
- Transport, Outer Membrane Porin: 3, 0
- Amino Acid Metabolism: 2, 4
- glycerol-3-phosphate to cytochrome bo oxidase electron transfer: 2, 2
- Inositol phosphate metabolism: 2, 2
- Lipoic acid metabolism: 2, 2
- C5-Branched dibasic acid metabolism: 2, 6
- Nitrogen metabolism: 2, 2
- D-Alanine metabolism: 2, 6
- Sulfur metabolism: 2, 1
- Glycerolipid metabolism: 2, 8
- Nucleotide Salvage Pathway: 2, 4
- molybdenum cofactor biosynthesis: 2, 5
- Valine, leucine and isoleucine biosynthesis: 2, 0
- Biosynthesis of siderophore group nonribosomal peptides: 1, 2
- Benzoate degradation: 1, 2
- (aminomethyl)phosphonate degradation: 1, 2
- Selenoamino acid metabolism: 1, 4
- L-lysine biosynthesis I: 1, 2
- glycerol degradation I: 1, 2
- Peptidoglycan Metabolism: 1, 4
- Synthesis and degradation of ketone bodies: 1, 2
- Purine and Pyrimidine Biosynthesis: 1, 2
- superoxide radicals degradation: 1, 2
- Butanoate metabolism: 1, 6
- Oxidoreduction of electron transfer metabolites: 1, 4
- rubber biosynthesis: 1, 2
- glycerol degradation V: 1, 3
- Thiamine metabolism: 1, 2
- acetoin degradation: 1, 2
- Selenocompound metabolism: 1, 1
- Vitamin B6 metabolism: 1, 4
- Nucleotide Metabolism: 1, 2
- beta-Alanine metabolism: 1, 2
- Aminobenzoate degradation: 1, 6
- 9-decynoate biosynthesis: 1, 2
- sedoheptulose bisphosphate bypass: 1, 6
- Phenylalanine metabolism: 1, 4
- biotin biosynthesis I: 1, 2
- pyruvate fermentation to acetate and lactate I: 1, 6
- S-methyl-5'-thioadenosine degradation III: 1, 2
- coenzyme B/coenzyme M regeneration III (coenzyme F420-dependent): 1, 4
- ATP biosynthesis: 1, 8
- UDP-N-acetyl-beta-L-fucosamine biosynthesis: 1, 2
- Entner-Doudoroff pathway III (semi-phosphorylative): 1, 2
- thioredoxin pathway: 1, 4
- thiazole biosynthesis I (facultative anaerobic bacteria): 1, 2
- glycogen degradation I: 1, 2
- thiazole component of thiamine diphosphate biosynthesis I: 1, 1
- Tryptophan metabolism: 1, 0
- aminopropanol phosphate biosynthesis II: 1, 0
- L-lysine degradation VII: 1, 0
- superpathway of (Kdo)2-lipid A biosynthesis: 1, 0
- Threonine and Lysine Metabolism: 1, 0
- iron reduction and absorption: 1, 0
- Valine, leucine, and isoleucine metabolism: 1, 0
- Teichoic acid biosynthesis: 1, 0
- L-isoleucine degradation I: 1, 0
- Fatty acid synthesis: 1, 0
- Transport, Nuclear: 1, 0

Biomass reaction GramNegativeBiomass: 0.0121667 DNA + 0.544167 Protein + 0.191167 mRNA + 0.00160004 CoA + 0.00160004 ACP + 0.00160004 NAD + 0.00160004 NADP + 0.00160004 K+ + 0.00160004 Mg + 0.00160004 fe3 + 0.00160004 Ca2+ + 0.00160004 Cl- + 0.00160004 Co2+ + 0.00160004 Cu2+ + 0.00160004 FAD + 0.00160004 Fe2+ + 0.00160004 Mn2+ + 0.00160004 Sulfate + 0.00160004 Zn2+ + 0.00160004 Pyridoxal phosphate + 0.00160004 Riboflavin + 0.00160004 S-Adenosyl-L-methionine + 0.00160004 10-Formyltetrahydrofolate + 0.00160004 Tetrahydrofolate + 0.00160004 5-Methyltetrahydrofolate + 0.00160004 GSH + 0.00160004 Heme + 0.00160004 Siroheme + 0.00160004 Spermidine + 0.00160004 Putrescine + 0.00160004 TPP + 0.00160004 Ubiquinone-8 + 0.00160004 2-Demethylmenaquinone 8 + 0.00160004 Menaquinone 8 + 0.00160004 Calomide + 0.0248035 Stearoylcardiolipin (B. subtilis) + 0.0248035 Phosphatidylglycerol dioctadecanoyl + 0.0248035 phosphatidylethanolamine dioctadecanoyl + 0.0320793 Lauroyl-KDO2-lipid IV(A) + 0.0320793 Bactoprenyl diphosphate + 0.0320793 Peptidoglycan polymer (n subunits) + 40 ATP + 40 H2O => 0.00160004 apo-ACP + 39.9984 Phosphate + 0.00160004 Dimethylbenzimidazole + 0.00160004 Cobinamide + 0.0320793 Peptidoglycan polymer (n-1 subunits) + 40 ADP + 40 H+ + Biomass